L-lysine biosynthesis V in Saccharolobus solfataricus P2
Subsystem of KBase model GCF_000007005.1, a genome-scale metabolic model of Saccharolobus solfataricus P2. It holds 4 reactions and 4 genes.
The model file names no subsystems; reactions are grouped by the subsystem or pathway that their identifiers have in BiGG, VMH, KEGG or MetaCyc, so a group may be only a fragment of its pathway.

- ATP + N2-Acetyl-L-aminoadipate ⇌ ADP + N2-Acetyl-L-aminoadipyl-delta-phosphate in the cytosol. N2-acetyl-L-aminoadipate kinase (EC 2.7.2.-), encoded by SSO_RS00760.
- NADPH + H+ + N2-Acetyl-L-aminoadipyl-delta-phosphate → NADP + Phosphate + N2-Acetyl-L-aminoadipate semialdehyde in the cytosol. rxn04658 (EC 1.2.1.-), encoded by argC.
- L-Glutamate + N2-Acetyl-L-aminoadipate semialdehyde ⇌ 2-Oxoglutarate + N2-Acetyl-L-lysine in the cytosol. rxn04659 (EC 2.6.1.-), encoded by lysJ.
- H2O + N2-Acetyl-L-lysine ⇌ Acetate + L-Lysine in the cytosol. rxn04660 (EC 3.5.1.-), encoded by SSO_RS00785.

Genes: SSO_RS00760, lysJ, SSO_RS00785, argC